Lysine metabolism in Aggregatibacter aphrophilus W10433
Subsystem of AGORA2 Aggregatibacter aphrophilus W10433, a genome-scale metabolic model of Aggregatibacter aphrophilus W10433, version 2.01. It holds 6 reactions and 5 genes.

- L-2-Amino-6-oxopimelate -> H2O + H+ + 2,3,4,5-Tetrahydrodipicolinate in the cytosol. L-2-Amino-6-oxopimelate conversion to 2,3,4,5-Tetrahydrodipicolinate (spontaneous), no gene assigned. MetaNetX MNXR15641.
- H2O + Succinyl-CoA + 2,3,4,5-Tetrahydrodipicolinate -> CoA + N-Succinyl-2-L-amino-6-oxoheptanedioate in the cytosol. tetrahydrodipicolinate succinylase (EC 2.3.1.117), encoded by Aggregatibacter_aphrophilus_W10433__.RAST.CDS.1515. MetaNetX MNXR5036.
- H2O + N-Succinyl-LL-2,6-diaminoheptanedioate -> LL-2,6-Diaminoheptanedioate + Succinate in the cytosol. succinyl-diaminopimelate desuccinylase (EC 3.5.1.18), encoded by Aggregatibacter_aphrophilus_W10433__.RAST.CDS.1136. MetaNetX MNXR4792.
- LL-2,6-Diaminoheptanedioate <-> meso-2,6-Diaminoheptanedioate in the cytosol. diaminopimelate epimerase (EC 5.1.1.7), encoded by Aggregatibacter_aphrophilus_W10433__.RAST.CDS.248. MetaNetX MNXR1432.
- meso-2,6-Diaminoheptanedioate + H+ -> CO2 + L-lysine in the cytosol. diaminopimelate decarboxylase (EC 4.1.1.20), encoded by Aggregatibacter_aphrophilus_W10433__.RAST.CDS.550. MetaNetX MNXR1430.
- L-lysine <-> (3S)-3,6-Diaminohexanoate in the cytosol. Lysine 2,3-aminomutase (EC 5.4.3.2), encoded by Aggregatibacter_aphrophilus_W10433__.RAST.CDS.1041. MetaNetX MNXR3345.